temp_beforeGIMME (diCenzo-Lab/011_2023_Soybean_FBA): bja00300
Organism: an organism or community that the file does not name
7 reactions and 19 genes.
The model file names no subsystems; reactions are grouped by the subsystem or pathway that their identifiers have in BiGG, VMH, KEGG or MetaCyc, so a group may be only a fragment of its pathway.

- Bacteroid_aspsa + Bacteroid_pyr => Bacteroid_4hthdp + Bacteroid_h2o in the cytosol. Bacteroid_ASAH, encoded by Bacteroid_bll4423 and Bacteroid_bll5072 and Bacteroid_bll5331 and Bacteroid_bll7272 and Bacteroid_bll7953 and Bacteroid_bll7969 and Bacteroid_blr3302 and Bacteroid_blr3307 and Bacteroid_blr3312 and Bacteroid_blr3884 and Bacteroid_blr6784 and Bacteroid_blr7382.
- Bacteroid_4hthdp + Bacteroid_h + Bacteroid_nadph => Bacteroid_h2o + Bacteroid_nadp + Bacteroid_thdp in the cytosol. Bacteroid_DHDPRy, encoded by Bacteroid_blr0685.
- Bacteroid_h2o + Bacteroid_sl26da => Bacteroid_26dap_LL + Bacteroid_succ in the cytosol. Bacteroid_SDPDS, encoded by Bacteroid_blr8106.
- Bacteroid_26dap_LL <=> Bacteroid_26dap__M in the cytosol. Bacteroid_DAPE, encoded by Bacteroid_bll0477.
- Bacteroid_26dap__M + Bacteroid_h => Bacteroid_co2 + Bacteroid_lys__L in the cytosol. Bacteroid_DAPDC, encoded by Bacteroid_blr1383.
- Bacteroid_h2o + Bacteroid_succoa + Bacteroid_thdp => Bacteroid_coa + Bacteroid_sl2a6o in the cytosol. Bacteroid_THDPS, encoded by Bacteroid_blr8104.
- Bacteroid_akg + Bacteroid_sl26da <=> Bacteroid_glu__L + Bacteroid_sl2a6o in the cytosol. Bacteroid_SDPTA, encoded by Bacteroid_blr1098 or Bacteroid_blr4582.